Lactobacillus rhamnosus strain Lrh5 (Tjmoutinho/Lactobacillus): Transport
Organism: Lacticaseibacillus rhamnosus
111 reactions and 106 genes.
The model file names no subsystems; reactions are grouped by the subsystem or pathway that their identifiers have in BiGG, VMH, KEGG or MetaCyc, so a group may be only a fragment of its pathway.

reaction | equation | compartment | EC | gene rule | PMID
rxn10118_c: hydrogenase (ubiquinone-8: 2 protons) | 2 H+ [cytosol] + H2 [cytosol] + Ubiquinone-8 [cytosol] → 2 H+ [extracellular] + Ubiquinol-8 [cytosol] | several | 1.18.99.1 | 47715_._154_._peg_._108 or 47715_._154_._peg_._109 or 47715_._154_._peg_._84 | -
rxn05614_c: L-methionine R-oxide transport via ABC system | H2O [cytosol] + ATP [cytosol] + L-methionine R-oxide [extracellular] → ADP [cytosol] + Phosphate [cytosol] + H+ [cytosol] + L-methionine R-oxide [cytosol] | several | - | (47715_._154_._peg_._193 or 47715_._154_._peg_._1943 or 47715_._154_._peg_._2127) and 47715_._154_._peg_._1941 | -
rxn10344_c: Lead (Pb+2) ABC transporter | H2O [cytosol] + ATP [cytosol] + Pb [cytosol] → ADP [cytosol] + Phosphate [cytosol] + H+ [cytosol] + Pb [extracellular] | several | - | 47715_._154_._peg_._2595 or 47715_._154_._peg_._472 or 47715_._154_._peg_._509 | -
rxn05582_c: glycine transport in/out via proton symport | Glycine [extracellular] + H+ [extracellular] ⇌ Glycine [cytosol] + H+ [cytosol] | several | 2.A.3.1.- | 47715_._154_._peg_._2178 | -
rxn05542_c: oligopeptide-transporting ATPase | H2O [cytosol] + ATP [cytosol] + L-alanylglycine [extracellular] → ADP [cytosol] + Phosphate [cytosol] + H+ [cytosol] + L-alanylglycine [cytosol] | several | 3.6.3.23, 3.A.1.5.- | (47715_._154_._peg_._2751 or 47715_._154_._peg_._618 or 47715_._154_._peg_._901) or (47715_._154_._peg_._2754 or 47715_._154_._peg_._616 or 47715_._154_._peg_._903) or (47715_._154_._peg_._2752 or 47715_._154_._peg_._619 or 47715_._154_._peg_._902) or (47715_._154_._peg_._1358 or 47715_._154_._peg_._2249 or 47715_._154_._peg_._2659 or 47715_._154_._peg_._614 or 47715_._154_._peg_._804 or 47715_._154_._peg_._805 or 47715_._154_._peg_._905 or 47715_._154_._peg_._906) | -
rxn05545_c: Dipeptide transport via ABC system (ala-thr) | H2O [cytosol] + ATP [cytosol] + ala-L-Thr-L [extracellular] → ADP [cytosol] + Phosphate [cytosol] + H+ [cytosol] + ala-L-Thr-L [cytosol] | several | 3.A.1.5.- | (47715_._154_._peg_._2751 or 47715_._154_._peg_._618 or 47715_._154_._peg_._901) or (47715_._154_._peg_._2754 or 47715_._154_._peg_._616 or 47715_._154_._peg_._903) or (47715_._154_._peg_._2752 or 47715_._154_._peg_._619 or 47715_._154_._peg_._902) or (47715_._154_._peg_._1358 or 47715_._154_._peg_._2249 or 47715_._154_._peg_._2659 or 47715_._154_._peg_._614 or 47715_._154_._peg_._804 or 47715_._154_._peg_._805 or 47715_._154_._peg_._905 or 47715_._154_._peg_._906) | -
rxn05541_c: Dipeptide transport via ABC system (ala-glu) | H2O [cytosol] + ATP [cytosol] + ala-L-glu-L [extracellular] → ADP [cytosol] + Phosphate [cytosol] + H+ [cytosol] + ala-L-glu-L [cytosol] | several | 3.A.1.5.- | (47715_._154_._peg_._2751 or 47715_._154_._peg_._618 or 47715_._154_._peg_._901) or (47715_._154_._peg_._2754 or 47715_._154_._peg_._616 or 47715_._154_._peg_._903) or (47715_._154_._peg_._2752 or 47715_._154_._peg_._619 or 47715_._154_._peg_._902) or (47715_._154_._peg_._1358 or 47715_._154_._peg_._2249 or 47715_._154_._peg_._2659 or 47715_._154_._peg_._614 or 47715_._154_._peg_._804 or 47715_._154_._peg_._805 or 47715_._154_._peg_._905 or 47715_._154_._peg_._906) | -
rxn05647_c: salicin transport via PEP:Pyr PTS | Phosphoenolpyruvate [cytosol] + Salicin [extracellular] ⇌ Pyruvate [cytosol] + Salicin-6P [cytosol] | several | - | (47715_._154_._peg_._1438 or 47715_._154_._peg_._1505 or 47715_._154_._peg_._240) and (47715_._154_._peg_._1438 or 47715_._154_._peg_._1505 or 47715_._154_._peg_._240) and (47715_._154_._peg_._1438 or 47715_._154_._peg_._1505 or 47715_._154_._peg_._240) and (47715_._154_._peg_._2211 or 47715_._154_._peg_._2220) | -
rxn05569_c: D-glucosamine transport via PEP:Pyr PTS | Phosphoenolpyruvate [cytosol] + GLUM [extracellular] ⇌ Pyruvate [cytosol] + D-Glucosamine phosphate [cytosol] | several | - | 47715_._154_._peg_._2211 or 47715_._154_._peg_._2220 | -
rxn05560_c: D-fructose transport via PEP:Pyr PTS | Phosphoenolpyruvate [cytosol] + D-Fructose [extracellular] ⇌ Pyruvate [cytosol] + D-fructose-1-phosphate [cytosol] | several | - | (47715_._154_._peg_._2211 or 47715_._154_._peg_._2220) and (47715_._154_._peg_._2331 or 47715_._154_._peg_._674) and (47715_._154_._peg_._2331 or 47715_._154_._peg_._674) and 47715_._154_._peg_._674 | -
rxn05617_c: mannitol transport via PEP:Pyr PTS | Phosphoenolpyruvate [cytosol] + D-Mannitol [extracellular] ⇌ Pyruvate [cytosol] + D-mannitol-1-phosphate [cytosol] | several | - | (47715_._154_._peg_._2211 or 47715_._154_._peg_._2220) and 47715_._154_._peg_._210 and 47715_._154_._peg_._210 and 47715_._154_._peg_._212 | -
rxn05607_c: maltose transport via PEP:Pyr PTS | Phosphoenolpyruvate [cytosol] + Maltose [extracellular] ⇌ Pyruvate [cytosol] + maltose-6-phosphate [cytosol] | several | - | 47715_._154_._peg_._2211 or 47715_._154_._peg_._2220 | -
rxn05655_c: sucrose transport via PEP:Pyr PTS | Phosphoenolpyruvate [cytosol] + Sucrose [extracellular] ⇌ Pyruvate [cytosol] + 6-Phosphosucrose [cytosol] | several | - | (47715_._154_._peg_._2211 or 47715_._154_._peg_._2220) and 47715_._154_._peg_._309 and 47715_._154_._peg_._309 | -
rxn05567_c: Galactitol transport via PEP:Pyr PTS | Phosphoenolpyruvate [cytosol] + Dulcose [extracellular] ⇌ Pyruvate [cytosol] + Galactitol 1-phosphate [cytosol] | several | - | (47715_._154_._peg_._2211 or 47715_._154_._peg_._2220) and 47715_._154_._peg_._1196 and 47715_._154_._peg_._2233 | -
rxn05485_c: N-Acetyl-D-glucosamine transport via PEP:Pyr PTS | Phosphoenolpyruvate [cytosol] + N-Acetyl-D-glucosamine [extracellular] ⇌ Pyruvate [cytosol] + N-Acetyl-D-glucosamine 6-phosphate [cytosol] | several | - | 47715_._154_._peg_._2211 or 47715_._154_._peg_._2220 | -
rxn05501_c: arbutin transport via PEP:Pyr PTS | Phosphoenolpyruvate [cytosol] + Ursin [extracellular] ⇌ Pyruvate [cytosol] + Arbutin-6P [cytosol] | several | - | (47715_._154_._peg_._1438 or 47715_._154_._peg_._1505 or 47715_._154_._peg_._240) and (47715_._154_._peg_._1438 or 47715_._154_._peg_._1505 or 47715_._154_._peg_._240) and (47715_._154_._peg_._1438 or 47715_._154_._peg_._1505 or 47715_._154_._peg_._240) and (47715_._154_._peg_._2211 or 47715_._154_._peg_._2220) | -
rxn10865_c: Lactose transport via PEP:Pyr PTS | Phosphoenolpyruvate [cytosol] + LACT [extracellular] ⇌ Pyruvate [cytosol] + Lactose-6-phosphate [cytosol] | several | - | 47715_._154_._peg_._571 or 47715_._154_._peg_._569 or 47715_._154_._peg_._571 | -
rxn10184_c: D-sorbitol transport via PEP:Pyr PTS | Phosphoenolpyruvate [cytosol] + Sorbitol [extracellular] ⇌ Pyruvate [cytosol] + Sorbitol 6-phosphate [cytosol] | several | - | (47715_._154_._peg_._2211 or 47715_._154_._peg_._2220) and 47715_._154_._peg_._1232 and 47715_._154_._peg_._1234 | -
rxn05610_c: D-mannose transport via PEP:Pyr PTS | Phosphoenolpyruvate [cytosol] + D-Mannose [extracellular] ⇌ Pyruvate [cytosol] + D-mannose-6-phosphate [cytosol] | several | - | 47715_._154_._peg_._1391 or ((47715_._154_._peg_._2211 or 47715_._154_._peg_._2220) and 47715_._154_._peg_._1392 and 47715_._154_._peg_._1393 and 47715_._154_._peg_._1393) | -
rxn05226_c: D-glucose transport via PEP:Pyr PTS | D-Glucose [extracellular] + Phosphoenolpyruvate [cytosol] ⇌ Pyruvate [cytosol] + D-glucose-6-phosphate [cytosol] | several | - | 47715_._154_._peg_._2211 or 47715_._154_._peg_._2220 | -
rxn02005_c: trehalose transport via PEP:Pyr PTS | Phosphoenolpyruvate [cytosol] + TRHL [extracellular] ⇌ Pyruvate [cytosol] + Trehalose 6-phosphate [cytosol] | several | - | (47715_._154_._peg_._2211 or 47715_._154_._peg_._2220) and 47715_._154_._peg_._874 and 47715_._154_._peg_._874 | -
rxn05518_c: cellobiose transport via PEP:Pyr PTS | Phosphoenolpyruvate [cytosol] + CELB [extracellular] ⇌ Pyruvate [cytosol] + cellobiose 6-phoshate [cytosol] | several | - | ((47715_._154_._peg_._1378 or 47715_._154_._peg_._2397 or 47715_._154_._peg_._285) and (47715_._154_._peg_._1381 or 47715_._154_._peg_._2396 or 47715_._154_._peg_._913)) or (47715_._154_._peg_._1380 or 47715_._154_._peg_._2398 or 47715_._154_._peg_._43) | -
rxn05516_c: Cadmium-translocating P-type ATPase | H2O [cytosol] + ATP [cytosol] + Cd2+ [cytosol] → ADP [cytosol] + Phosphate [cytosol] + H+ [cytosol] + Cd2+ [extracellular] | several | 3.6.3.3, 3.6.3.46, 3.A.3.-.- | 47715_._154_._peg_._2595 or 47715_._154_._peg_._472 or 47715_._154_._peg_._509 | -
rxn05158_c: ATP phosphohydrolase (glycerol-3-phosphate-importing) | H2O [cytosol] + ATP [cytosol] + Glycerol-3-phosphate [extracellular] → ADP [cytosol] + Phosphate [cytosol] + H+ [cytosol] + Glycerol-3-phosphate [cytosol] | several | 3.6.3.20, 7.6.2.j | 47715_._154_._peg_._1180 or 47715_._154_._peg_._1182 or 47715_._154_._peg_._1181 | -
rxn05319_c: H2Ot5 | H2O [cytosol] → H2O [extracellular] | several | - | - | -
rxn05539_c: oligopeptide-transporting ATPase | H2O [cytosol] + ATP [cytosol] + Cys-Gly [extracellular] → ADP [cytosol] + Phosphate [cytosol] + H+ [cytosol] + Cys-Gly [cytosol] | several | 3.6.3.23, 3.A.1.5.- | (47715_._154_._peg_._2751 or 47715_._154_._peg_._618 or 47715_._154_._peg_._901) or (47715_._154_._peg_._2754 or 47715_._154_._peg_._616 or 47715_._154_._peg_._903) or (47715_._154_._peg_._2752 or 47715_._154_._peg_._619 or 47715_._154_._peg_._902) or (47715_._154_._peg_._1358 or 47715_._154_._peg_._2249 or 47715_._154_._peg_._2659 or 47715_._154_._peg_._614 or 47715_._154_._peg_._804 or 47715_._154_._peg_._805 or 47715_._154_._peg_._905 or 47715_._154_._peg_._906) | -
rxn05571_c: D-gluconate transport via proton symport, reversible | H+ [extracellular] + GLCN [extracellular] ⇌ H+ [cytosol] + GLCN [cytosol] | several | - | 47715_._154_._peg_._649 | -
rxn05466_c: Ammonia transport via diffusion | NH3 [extracellular] ⇌ NH3 [cytosol] | several | - | 47715_._154_._peg_._842 | -
rxn05585_c: hexanesulfonate transport via ABC system | H2O [cytosol] + ATP [cytosol] + hexanesulfonate [extracellular] → ADP [cytosol] + Phosphate [cytosol] + H+ [cytosol] + hexanesulfonate [cytosol] | several | - | 47715_._154_._peg_._2836 | -
rxn05555_c: iron (II) transport via ABC system | H2O [cytosol] + ATP [cytosol] + Fe2+ [extracellular] → ADP [cytosol] + Phosphate [cytosol] + H+ [cytosol] + Fe2+ [cytosol] | several | - | 47715_._154_._peg_._1600 | -
rxn05535_c: oligopeptide-transporting ATPase | H2O [cytosol] + ATP [cytosol] + Gly-Met [extracellular] → ADP [cytosol] + Phosphate [cytosol] + H+ [cytosol] + Gly-Met [cytosol] | several | 3.6.3.23, 3.A.1.5.- | (47715_._154_._peg_._2751 or 47715_._154_._peg_._618 or 47715_._154_._peg_._901) or (47715_._154_._peg_._2754 or 47715_._154_._peg_._616 or 47715_._154_._peg_._903) or (47715_._154_._peg_._2752 or 47715_._154_._peg_._619 or 47715_._154_._peg_._902) or (47715_._154_._peg_._1358 or 47715_._154_._peg_._2249 or 47715_._154_._peg_._2659 or 47715_._154_._peg_._614 or 47715_._154_._peg_._804 or 47715_._154_._peg_._805 or 47715_._154_._peg_._905 or 47715_._154_._peg_._906) | -
rxn05145_c: phosphate-transporting ATPase | H2O [cytosol] + ATP [cytosol] + Phosphate [extracellular] ⇌ ADP [cytosol] + 2 Phosphate [cytosol] + H+ [cytosol] | several | 3.6.3.27, 3.A.1.7.-, 7.3.2.1 | (47715_._154_._peg_._1167 or 47715_._154_._peg_._1829) and (47715_._154_._peg_._1832 or 47715_._154_._peg_._1833) and 47715_._154_._peg_._1830 and 47715_._154_._peg_._1831 | -
rxn05219_c: nonpolar-amino-acid-transporting ATPase | H2O [cytosol] + ATP [cytosol] + L-Methionine [extracellular] → ADP [cytosol] + Phosphate [cytosol] + L-Methionine [cytosol] + H+ [cytosol] | several | 3.6.3.22 | (47715_._154_._peg_._193 or 47715_._154_._peg_._1943 or 47715_._154_._peg_._2127) and 47715_._154_._peg_._1941 | -
rxn10113_c: cytochrome oxidase bo3 (ubiquinol-8: 2.5 protons) | 0.5 O2 [cytosol] + 2.5 H+ [cytosol] + Ubiquinol-8 [cytosol] → H2O [cytosol] + 2.5 H+ [extracellular] + Ubiquinone-8 [cytosol] | several | - | (47715_._154_._peg_._108 or 47715_._154_._peg_._109 or 47715_._154_._peg_._84) and (47715_._154_._peg_._108 or 47715_._154_._peg_._109 or 47715_._154_._peg_._85) | -
rxn05184_c: Choline ABC transport | H2O [cytosol] + ATP [cytosol] + Choline sulfate [extracellular] → ADP [cytosol] + Phosphate [cytosol] + H+ [cytosol] + Choline sulfate [cytosol] | several | - | 47715_._154_._peg_._510 | -
rxn05150_c: zinc transport via ABC system | H2O [cytosol] + ATP [cytosol] + Zn2+ [extracellular] → ADP [cytosol] + Phosphate [cytosol] + Zn2+ [cytosol] + H+ [cytosol] | several | 3.A.1.15.-, 7.2.2.s | 47715_._154_._peg_._647 | -
rxn05159_c: choline transport via ABC system | H2O [cytosol] + ATP [cytosol] + Choline [extracellular] → ADP [cytosol] + Phosphate [cytosol] + H+ [cytosol] + Choline [cytosol] | several | - | 47715_._154_._peg_._510 | -
rxn05533_c: oligopeptide-transporting ATPase | H2O [cytosol] + ATP [cytosol] + ala-L-asp-L [extracellular] → ADP [cytosol] + Phosphate [cytosol] + H+ [cytosol] + ala-L-asp-L [cytosol] | several | 3.6.3.23, 3.A.1.5.- | (47715_._154_._peg_._2751 or 47715_._154_._peg_._618 or 47715_._154_._peg_._901) or (47715_._154_._peg_._2754 or 47715_._154_._peg_._616 or 47715_._154_._peg_._903) or (47715_._154_._peg_._2752 or 47715_._154_._peg_._619 or 47715_._154_._peg_._902) or (47715_._154_._peg_._1358 or 47715_._154_._peg_._2249 or 47715_._154_._peg_._2659 or 47715_._154_._peg_._614 or 47715_._154_._peg_._804 or 47715_._154_._peg_._805 or 47715_._154_._peg_._905 or 47715_._154_._peg_._906) | -
rxn05612_c: melibiose transport in via symport | H+ [extracellular] + Melibiose [extracellular] ⇌ H+ [cytosol] + Melibiose [cytosol] | several | - | 47715_._154_._peg_._1607 | -
rxn05552_c: ethanesulfonate transport via ABC system | H2O [cytosol] + ATP [cytosol] + ethanesulfonate [extracellular] → ADP [cytosol] + Phosphate [cytosol] + H+ [cytosol] + ethanesulfonate [cytosol] | several | - | 47715_._154_._peg_._2836 | -
rxn05172_c: ATP phosphohydrolase (taurine-importing) | H2O [cytosol] + ATP [cytosol] + Taurine [extracellular] → ADP [cytosol] + Phosphate [cytosol] + H+ [cytosol] + Taurine [cytosol] | several | 3.6.3.36, 3.A.1.17.- | 47715_._154_._peg_._2836 or 47715_._154_._peg_._2623 | -
rxn12850_c: Gly-Phe ABC transporters | H2O [cytosol] + ATP [cytosol] + Gly-Phe [extracellular] → ADP [cytosol] + Phosphate [cytosol] + H+ [cytosol] + Gly-Phe [cytosol] | several | 3.A.1.5.- | (47715_._154_._peg_._2751 or 47715_._154_._peg_._618 or 47715_._154_._peg_._901) or (47715_._154_._peg_._2754 or 47715_._154_._peg_._616 or 47715_._154_._peg_._903) or (47715_._154_._peg_._2752 or 47715_._154_._peg_._619 or 47715_._154_._peg_._902) or (47715_._154_._peg_._1358 or 47715_._154_._peg_._2249 or 47715_._154_._peg_._2659 or 47715_._154_._peg_._614 or 47715_._154_._peg_._804 or 47715_._154_._peg_._805 or 47715_._154_._peg_._905 or 47715_._154_._peg_._906) | -
rxn05649_c: D-serine transport via proton symport | H+ [extracellular] + D-Serine [extracellular] ⇌ H+ [cytosol] + D-Serine [cytosol] | several | 2.A.3.1.- | 47715_._154_._peg_._2178 | -
rxn05307_c: SERt2 | L-Serine [extracellular] + H+ [extracellular] ⇌ L-Serine [cytosol] + H+ [cytosol] | several | 2.A.42.-.- | 47715_._154_._peg_._2178 | -
rxn05671_c: D-xylose transport in via proton symport | H+ [extracellular] + Xylose [extracellular] ⇌ H+ [cytosol] + Xylose [cytosol] | several | - | 47715_._154_._peg_._2411 | -
rxn05183_c: D-methionine transport via ABC system | H2O [cytosol] + ATP [cytosol] + D-Methionine [extracellular] → ADP [cytosol] + Phosphate [cytosol] + H+ [cytosol] + D-Methionine [cytosol] | several | 7.4.2.j | (47715_._154_._peg_._193 or 47715_._154_._peg_._1943 or 47715_._154_._peg_._2127) and 47715_._154_._peg_._1941 | -
rxn05193_c: Butyro-betaine ABC transport | H2O [cytosol] + ATP [cytosol] + Butyro-betaine [extracellular] → ADP [cytosol] + Phosphate [cytosol] + H+ [cytosol] + Butyro-betaine [cytosol] | several | - | (47715_._154_._peg_._1031 or 47715_._154_._peg_._2816) and (47715_._154_._peg_._1032 or 47715_._154_._peg_._2815) and (47715_._154_._peg_._1033 or 47715_._154_._peg_._2815) | -
rxn12848_c: Gly-Cys ABC transporters | H2O [cytosol] + ATP [cytosol] + Gly-Cys [extracellular] → ADP [cytosol] + Phosphate [cytosol] + H+ [cytosol] + Gly-Cys [cytosol] | several | 3.A.1.5.- | (47715_._154_._peg_._2751 or 47715_._154_._peg_._618 or 47715_._154_._peg_._901) or (47715_._154_._peg_._2754 or 47715_._154_._peg_._616 or 47715_._154_._peg_._903) or (47715_._154_._peg_._2752 or 47715_._154_._peg_._619 or 47715_._154_._peg_._902) or (47715_._154_._peg_._1358 or 47715_._154_._peg_._2249 or 47715_._154_._peg_._2659 or 47715_._154_._peg_._614 or 47715_._154_._peg_._804 or 47715_._154_._peg_._805 or 47715_._154_._peg_._905 or 47715_._154_._peg_._906) | -
rxn05202_c: Xanthine ion-coupled transport | H+ [extracellular] + XAN [extracellular] ⇌ H+ [cytosol] + XAN [cytosol] | several | 2.A.40.-.- | 47715_._154_._peg_._1518 | -
rxn05547_c: oligopeptide-transporting ATPase | H2O [cytosol] + ATP [cytosol] + Gly-Gln [extracellular] → ADP [cytosol] + Phosphate [cytosol] + H+ [cytosol] + Gly-Gln [cytosol] | several | 3.6.3.23, 3.A.1.5.- | (47715_._154_._peg_._2751 or 47715_._154_._peg_._618 or 47715_._154_._peg_._901) or (47715_._154_._peg_._2754 or 47715_._154_._peg_._616 or 47715_._154_._peg_._903) or (47715_._154_._peg_._2752 or 47715_._154_._peg_._619 or 47715_._154_._peg_._902) or (47715_._154_._peg_._1358 or 47715_._154_._peg_._2249 or 47715_._154_._peg_._2659 or 47715_._154_._peg_._614 or 47715_._154_._peg_._804 or 47715_._154_._peg_._805 or 47715_._154_._peg_._905 or 47715_._154_._peg_._906) | -
rxn05645_c: riboflavin transport in via proton symport | H+ [extracellular] + Riboflavin [extracellular] ⇌ H+ [cytosol] + Riboflavin [cytosol] | several | - | 47715_._154_._peg_._312 | -
rxn05608_c: ATP phosphohydrolase (disaccharide-importing) | H2O [cytosol] + ATP [cytosol] + Amylotriose [extracellular] → ADP [cytosol] + Phosphate [cytosol] + H+ [cytosol] + Amylotriose [cytosol] | several | 3.6.3.18 | 47715_._154_._peg_._1887 | -
rxn05494_c: D-alanine transport via proton symport | H+ [extracellular] + D-Alanine [extracellular] ⇌ H+ [cytosol] + D-Alanine [cytosol] | several | 2.A.3.1.- | 47715_._154_._peg_._2178 or 47715_._154_._peg_._2178 | -
rxn05549_c: monosaccharide-transporting ATPase | H2O [cytosol] + ATP [cytosol] + Thyminose [extracellular] → ADP [cytosol] + Phosphate [cytosol] + H+ [cytosol] + Thyminose [cytosol] | several | 3.6.3.17 | 47715_._154_._peg_._2266 and 47715_._154_._peg_._2267 and 47715_._154_._peg_._2268 | -
rxn05170_c: Maltose-ABC transport | H2O [cytosol] + ATP [cytosol] + Maltose [extracellular] → ADP [cytosol] + Phosphate [cytosol] + H+ [cytosol] + Maltose [cytosol] | several | 3.6.3.18, 3.6.3.19, 3.A.1.1.- | 47715_._154_._peg_._1887 | -
rxn05594_c: Isethionate transport via ABC system | H2O [cytosol] + ATP [cytosol] + Isethionate [extracellular] → ADP [cytosol] + Phosphate [cytosol] + H+ [cytosol] + Isethionate [cytosol] | several | - | 47715_._154_._peg_._2836 | -
rxn05512_c: butanesulfonate transport via ABC system | H2O [cytosol] + ATP [cytosol] + butanesulfonate [extracellular] → ADP [cytosol] + Phosphate [cytosol] + H+ [cytosol] + butanesulfonate [cytosol] | several | - | 47715_._154_._peg_._2836 | -
rxn09674_c: L-lysine reversible transport via proton symport | L-Lysine [extracellular] + H+ [extracellular] ⇌ L-Lysine [cytosol] + H+ [cytosol] | several | - | 47715_._154_._peg_._2897 | -
rxn05181_c: Glycine betaine transport via ABC system | H2O [cytosol] + ATP [cytosol] + BET [extracellular] → ADP [cytosol] + Phosphate [cytosol] + H+ [cytosol] + BET [cytosol] | several | 3.A.1.12.- | ((47715_._154_._peg_._1031 or 47715_._154_._peg_._2816) and (47715_._154_._peg_._1032 or 47715_._154_._peg_._2815) and (47715_._154_._peg_._1033 or 47715_._154_._peg_._2815)) or (47715_._154_._peg_._1031 or 47715_._154_._peg_._2816) | -
rxn12851_c: Gly-Try ABC transporters | H2O [cytosol] + ATP [cytosol] + Gly-Tyr [extracellular] → ADP [cytosol] + Phosphate [cytosol] + H+ [cytosol] + Gly-Tyr [cytosol] | several | 3.A.1.5.- | (47715_._154_._peg_._2751 or 47715_._154_._peg_._618 or 47715_._154_._peg_._901) or (47715_._154_._peg_._2754 or 47715_._154_._peg_._616 or 47715_._154_._peg_._903) or (47715_._154_._peg_._2752 or 47715_._154_._peg_._619 or 47715_._154_._peg_._902) or (47715_._154_._peg_._1358 or 47715_._154_._peg_._2249 or 47715_._154_._peg_._2659 or 47715_._154_._peg_._614 or 47715_._154_._peg_._804 or 47715_._154_._peg_._805 or 47715_._154_._peg_._905 or 47715_._154_._peg_._906) | -
rxn05195_c: ATP phosphohydrolase (ferric-ion-transporting) | H2O [cytosol] + ATP [cytosol] + fe3 [extracellular] → ADP [cytosol] + Phosphate [cytosol] + H+ [cytosol] + fe3 [cytosol] | several | 3.6.3.30, 7.2.2.e | - | -
rxn05209_c: Proton sodium antiport | H+ [cytosol] + Na+ [extracellular] ⇌ H+ [extracellular] + Na+ [cytosol] | several | - | 47715_._154_._peg_._2063 or 47715_._154_._peg_._857 or 47715_._154_._peg_._857 | -
rxn05618_c: manganese transport in via proton symport | Mn2+ [extracellular] + H+ [extracellular] → Mn2+ [cytosol] + H+ [cytosol] | several | 2.A.55.-.- | 47715_._154_._peg_._1118 or 47715_._154_._peg_._630 | -
rxn10474_c: cobalt transport in/out via permease (no H+) | Co2+ [cytosol] ⇌ Co2+ [extracellular] | several | - | 47715_._154_._peg_._2079 or 47715_._154_._peg_._279 | -
rxn05504_c: arsenobetaine transport in via ABC system | H2O [cytosol] + ATP [cytosol] + ARSENOBETAINE [extracellular] → ADP [cytosol] + Phosphate [cytosol] + H+ [cytosol] + ARSENOBETAINE [cytosol] | several | - | (47715_._154_._peg_._1031 or 47715_._154_._peg_._2816) and (47715_._154_._peg_._1032 or 47715_._154_._peg_._2815) and (47715_._154_._peg_._1033 or 47715_._154_._peg_._2815) | -
rxn05613_c: L-methionine S-oxide transport via ABC system | H2O [cytosol] + ATP [cytosol] + L-Methionine S-oxide [extracellular] → ADP [cytosol] + Phosphate [cytosol] + H+ [cytosol] + L-Methionine S-oxide [cytosol] | several | - | (47715_._154_._peg_._193 or 47715_._154_._peg_._1943 or 47715_._154_._peg_._2127) and 47715_._154_._peg_._1941 | -
rxn10343_c: Mercury (Hg+2) ABC transporter | H2O [cytosol] + ATP [cytosol] + Hg2+ [cytosol] → ADP [cytosol] + Phosphate [cytosol] + H+ [cytosol] + Hg2+ [extracellular] | several | - | 47715_._154_._peg_._2595 or 47715_._154_._peg_._472 or 47715_._154_._peg_._509 | -
rxn05544_c: oligopeptide-transporting ATPase | H2O [cytosol] + ATP [cytosol] + Ala-Leu [extracellular] → ADP [cytosol] + Phosphate [cytosol] + H+ [cytosol] + Ala-Leu [cytosol] | several | 3.6.3.23, 3.A.1.5.- | (47715_._154_._peg_._2751 or 47715_._154_._peg_._618 or 47715_._154_._peg_._901) or (47715_._154_._peg_._2754 or 47715_._154_._peg_._616 or 47715_._154_._peg_._903) or (47715_._154_._peg_._2752 or 47715_._154_._peg_._619 or 47715_._154_._peg_._902) or (47715_._154_._peg_._1358 or 47715_._154_._peg_._2249 or 47715_._154_._peg_._2659 or 47715_._154_._peg_._614 or 47715_._154_._peg_._804 or 47715_._154_._peg_._805 or 47715_._154_._peg_._905 or 47715_._154_._peg_._906) | -
rxn05599_c: cysteate transport via ABC system | H2O [cytosol] + ATP [cytosol] + L-Cysteate [extracellular] → ADP [cytosol] + Phosphate [cytosol] + H+ [cytosol] + L-Cysteate [cytosol] | several | - | 47715_._154_._peg_._2836 | -
rxn05537_c: oligopeptide-transporting ATPase | H2O [cytosol] + ATP [cytosol] + gly-asp-L [extracellular] → ADP [cytosol] + Phosphate [cytosol] + H+ [cytosol] + gly-asp-L [cytosol] | several | 3.6.3.23 | (47715_._154_._peg_._2751 or 47715_._154_._peg_._618 or 47715_._154_._peg_._901) or (47715_._154_._peg_._2754 or 47715_._154_._peg_._616 or 47715_._154_._peg_._903) or (47715_._154_._peg_._2752 or 47715_._154_._peg_._619 or 47715_._154_._peg_._902) or (47715_._154_._peg_._1358 or 47715_._154_._peg_._2249 or 47715_._154_._peg_._2659 or 47715_._154_._peg_._614 or 47715_._154_._peg_._804 or 47715_._154_._peg_._805 or 47715_._154_._peg_._905 or 47715_._154_._peg_._906) | -
rxn05620_c: MOPS transport via ABC system | H2O [cytosol] + ATP [cytosol] + MOPS [extracellular] → ADP [cytosol] + Phosphate [cytosol] + H+ [cytosol] + MOPS [cytosol] | several | - | 47715_._154_._peg_._2836 | -
rxn10806_c: cytochrome oxidase bd (menaquinol-8: 2 protons) | 0.5 O2 [cytosol] + 2 H+ [cytosol] + Menaquinol 8 [cytosol] → H2O [cytosol] + 2 H+ [extracellular] + Menaquinone 8 [cytosol] | several | - | (47715_._154_._peg_._108 or 47715_._154_._peg_._109 or 47715_._154_._peg_._84) or (47715_._154_._peg_._108 or 47715_._154_._peg_._109 or 47715_._154_._peg_._85) | -
rxn05192_c: Crotono-betaine ABC transport | H2O [cytosol] + ATP [cytosol] + crotonobetaine [extracellular] → ADP [cytosol] + Phosphate [cytosol] + H+ [cytosol] + crotonobetaine [cytosol] | several | - | (47715_._154_._peg_._1031 or 47715_._154_._peg_._2816) and (47715_._154_._peg_._1032 or 47715_._154_._peg_._2815) and (47715_._154_._peg_._1033 or 47715_._154_._peg_._2815) | -
rxn05656_c: sulfoacetate transport via ABC system | H2O [cytosol] + ATP [cytosol] + Sulfoacetate [extracellular] → ADP [cytosol] + Phosphate [cytosol] + H+ [cytosol] + Sulfoacetate [cytosol] | several | - | 47715_._154_._peg_._2836 | -
rxn05538_c: Dipeptide transport via ABC system (gly-pro-L) | H2O [cytosol] + ATP [cytosol] + gly-pro-L [extracellular] → ADP [cytosol] + Phosphate [cytosol] + H+ [cytosol] + gly-pro-L [cytosol] | several | 3.A.1.5.- | (47715_._154_._peg_._2751 or 47715_._154_._peg_._618 or 47715_._154_._peg_._901) or (47715_._154_._peg_._2754 or 47715_._154_._peg_._616 or 47715_._154_._peg_._903) or (47715_._154_._peg_._2752 or 47715_._154_._peg_._619 or 47715_._154_._peg_._902) or (47715_._154_._peg_._1358 or 47715_._154_._peg_._2249 or 47715_._154_._peg_._2659 or 47715_._154_._peg_._614 or 47715_._154_._peg_._804 or 47715_._154_._peg_._805 or 47715_._154_._peg_._905 or 47715_._154_._peg_._906) | -
rxn10174_c: maltohexaose transport via ABC system | H2O [cytosol] + ATP [cytosol] + Maltohexaose [extracellular] → ADP [cytosol] + Phosphate [cytosol] + H+ [cytosol] + Maltohexaose [cytosol] | several | - | 47715_._154_._peg_._1887 | -
rxn12849_c: Gly-Leu ABC transporters | H2O [cytosol] + ATP [cytosol] + Gly-Leu [extracellular] → ADP [cytosol] + Phosphate [cytosol] + H+ [cytosol] + Gly-Leu [cytosol] | several | 3.A.1.5.- | (47715_._154_._peg_._2751 or 47715_._154_._peg_._618 or 47715_._154_._peg_._901) or (47715_._154_._peg_._2754 or 47715_._154_._peg_._616 or 47715_._154_._peg_._903) or (47715_._154_._peg_._2752 or 47715_._154_._peg_._619 or 47715_._154_._peg_._902) or (47715_._154_._peg_._1358 or 47715_._154_._peg_._2249 or 47715_._154_._peg_._2659 or 47715_._154_._peg_._614 or 47715_._154_._peg_._804 or 47715_._154_._peg_._805 or 47715_._154_._peg_._905 or 47715_._154_._peg_._906) | -
rxn05149_c: ABC-type manganese permease complex | H2O [cytosol] + ATP [cytosol] + Mn2+ [extracellular] → ADP [cytosol] + Phosphate [cytosol] + Mn2+ [cytosol] + H+ [cytosol] | several | 3.6.3.35, 3.A.1.15.-, 7.2.2.c | 47715_._154_._peg_._1971 and 47715_._154_._peg_._1972 and 47715_._154_._peg_._1973 | -
rxn05468_c: O2 transport via diffusion | O2 [extracellular] ⇌ O2 [cytosol] | several | - | - | -
rxn05534_c: Dipeptide transport via ABC system (gly-glu) | H2O [cytosol] + ATP [cytosol] + gly-glu-L [extracellular] → ADP [cytosol] + Phosphate [cytosol] + H+ [cytosol] + gly-glu-L [cytosol] | several | - | (47715_._154_._peg_._2751 or 47715_._154_._peg_._618 or 47715_._154_._peg_._901) or (47715_._154_._peg_._2754 or 47715_._154_._peg_._616 or 47715_._154_._peg_._903) or (47715_._154_._peg_._2752 or 47715_._154_._peg_._619 or 47715_._154_._peg_._902) or (47715_._154_._peg_._1358 or 47715_._154_._peg_._2249 or 47715_._154_._peg_._2659 or 47715_._154_._peg_._614 or 47715_._154_._peg_._804 or 47715_._154_._peg_._805 or 47715_._154_._peg_._905 or 47715_._154_._peg_._906) | -
rxn05621_c: methanesulfonate transport via ABC system | H2O [cytosol] + ATP [cytosol] + methanesulfonate [extracellular] → ADP [cytosol] + Phosphate [cytosol] + H+ [cytosol] + methanesulfonate [cytosol] | several | - | 47715_._154_._peg_._2836 | -
rxn05540_c: oligopeptide-transporting ATPase | H2O [cytosol] + ATP [cytosol] + Ala-Gln [extracellular] → ADP [cytosol] + Phosphate [cytosol] + H+ [cytosol] + Ala-Gln [cytosol] | several | 3.6.3.23, 3.A.1.5.- | (47715_._154_._peg_._2751 or 47715_._154_._peg_._618 or 47715_._154_._peg_._901) or (47715_._154_._peg_._2754 or 47715_._154_._peg_._616 or 47715_._154_._peg_._903) or (47715_._154_._peg_._2752 or 47715_._154_._peg_._619 or 47715_._154_._peg_._902) or (47715_._154_._peg_._1358 or 47715_._154_._peg_._2249 or 47715_._154_._peg_._2659 or 47715_._154_._peg_._614 or 47715_._154_._peg_._804 or 47715_._154_._peg_._805 or 47715_._154_._peg_._905 or 47715_._154_._peg_._906) | -
rxn05197_c: Uracil permease | H+ [extracellular] + Uracil [extracellular] ⇌ H+ [cytosol] + Uracil [cytosol] | several | 2.A.40.-.- | 47715_._154_._peg_._925 | -
rxn05155_c: ATP phosphohydrolase (polar-amino-acid-importing) | H2O [cytosol] + ATP [cytosol] + L-Glutamine [extracellular] → ADP [cytosol] + Phosphate [cytosol] + L-Glutamine [cytosol] + H+ [cytosol] | several | 3.6.3.21, 7.4.2.1 | 47715_._154_._peg_._1463 or 47715_._154_._peg_._260 or 47715_._154_._peg_._561 | -
rxn05536_c: Dipeptide transport via ABC system (met-ala) | H2O [cytosol] + ATP [cytosol] + met-L-ala-L [extracellular] → ADP [cytosol] + Phosphate [cytosol] + H+ [cytosol] + met-L-ala-L [cytosol] | several | 3.A.1.5.- | (47715_._154_._peg_._2751 or 47715_._154_._peg_._618 or 47715_._154_._peg_._901) or (47715_._154_._peg_._2754 or 47715_._154_._peg_._616 or 47715_._154_._peg_._903) or (47715_._154_._peg_._2752 or 47715_._154_._peg_._619 or 47715_._154_._peg_._902) or (47715_._154_._peg_._1358 or 47715_._154_._peg_._2249 or 47715_._154_._peg_._2659 or 47715_._154_._peg_._614 or 47715_._154_._peg_._804 or 47715_._154_._peg_._805 or 47715_._154_._peg_._905 or 47715_._154_._peg_._906) | -
rxn05546_c: Dipeptide transport via ABC system (gly-asn) | H2O [cytosol] + ATP [cytosol] + gly-asn-L [extracellular] → ADP [cytosol] + Phosphate [cytosol] + H+ [cytosol] + gly-asn-L [cytosol] | several | 3.A.1.5.- | (47715_._154_._peg_._2751 or 47715_._154_._peg_._618 or 47715_._154_._peg_._901) or (47715_._154_._peg_._2754 or 47715_._154_._peg_._616 or 47715_._154_._peg_._903) or (47715_._154_._peg_._2752 or 47715_._154_._peg_._619 or 47715_._154_._peg_._902) or (47715_._154_._peg_._1358 or 47715_._154_._peg_._2249 or 47715_._154_._peg_._2659 or 47715_._154_._peg_._614 or 47715_._154_._peg_._804 or 47715_._154_._peg_._805 or 47715_._154_._peg_._905 or 47715_._154_._peg_._906) | -
rxn05206_c: Potassium uptake | K+ [extracellular] ⇌ K+ [cytosol] | several | 1.A.1.-.- | 47715_._154_._peg_._1657 | -
rxn05543_c: oligopeptide-transporting ATPase | H2O [cytosol] + ATP [cytosol] + Ala-His [extracellular] → ADP [cytosol] + Phosphate [cytosol] + H+ [cytosol] + Ala-His [cytosol] | several | 3.6.3.23, 3.A.1.5.- | (47715_._154_._peg_._2751 or 47715_._154_._peg_._618 or 47715_._154_._peg_._901) or (47715_._154_._peg_._2754 or 47715_._154_._peg_._616 or 47715_._154_._peg_._903) or (47715_._154_._peg_._2752 or 47715_._154_._peg_._619 or 47715_._154_._peg_._902) or (47715_._154_._peg_._1358 or 47715_._154_._peg_._2249 or 47715_._154_._peg_._2659 or 47715_._154_._peg_._614 or 47715_._154_._peg_._804 or 47715_._154_._peg_._805 or 47715_._154_._peg_._905 or 47715_._154_._peg_._906) | -
rxn05177_c: thiamine transport via ABC system | H2O [cytosol] + ATP [cytosol] + Thiamin [extracellular] → ADP [cytosol] + Phosphate [cytosol] + H+ [cytosol] + Thiamin [cytosol] | several | 7.6.2.p | 47715_._154_._peg_._2256 and 47715_._154_._peg_._2257 | -
rxn05593_c: Myo-inositol transporter 1 | H+ [extracellular] + L-Inositol [extracellular] ⇌ H+ [cytosol] + L-Inositol [cytosol] | several | - | 47715_._154_._peg_._2213 or 47715_._154_._peg_._2713 | -
rxn05467_c: CO2 transporter via diffusion | CO2 [extracellular] ⇌ CO2 [cytosol] | several | - | - | -
rxn10181_c: NMN permease | Nicotinamide ribonucleotide [extracellular] → Nicotinamide ribonucleotide [cytosol] | several | - | - | -
rxn05179_c: nonpolar-amino-acid-transporting ATPase | H2O [cytosol] + ATP [cytosol] + L-Isoleucine [extracellular] → ADP [cytosol] + Phosphate [cytosol] + H+ [cytosol] + L-Isoleucine [cytosol] | several | 3.6.3.22 | - | -
rxn05514_c: calcium transport in/out via proton antiporter | Ca2+ [extracellular] + H+ [cytosol] → Ca2+ [cytosol] + H+ [extracellular] | several | 2.A.19.-.- | - | -
rxn12664_c: Menaquinone transport | Menaquinone 7 [extracellular] → Menaquinone 7 [cytosol] | several | - | - | -
rxn10180_c: Pantothenate sodium symporter | PAN [extracellular] + Na+ [extracellular] → PAN [cytosol] + Na+ [cytosol] | several | - | - | -
rxn05148_c: Heme transport via ABC system | H2O [cytosol] + ATP [cytosol] + Heme [extracellular] → ADP [cytosol] + Phosphate [cytosol] + Heme [cytosol] + H+ [cytosol] | several | - | - | -
rxn05168_c: nonpolar-amino-acid-transporting ATPase | H2O [cytosol] + ATP [cytosol] + L-Valine [extracellular] → ADP [cytosol] + Phosphate [cytosol] + H+ [cytosol] + L-Valine [cytosol] | several | 3.6.3.22 | - | -
rxn10473_c: chlorideion transport out via diffusion | Cl- [extracellular] → Cl- [cytosol] | several | - | - | -
rxn05663_c: L-tryptophan transport in via proton symport | L-Tryptophan [extracellular] + H+ [extracellular] → L-Tryptophan [cytosol] + H+ [cytosol] | several | 2.A.3.1.- | - | -
rxn05154_c: ATP phosphohydrolase (polar-amino-acid-importing) | H2O [cytosol] + ATP [cytosol] + L-Arginine [extracellular] → ADP [cytosol] + Phosphate [cytosol] + L-Arginine [cytosol] + H+ [cytosol] | several | 3.6.3.21, 3.A.1.3.- | - | -
rxn05651_c: sulfate transport in via proton symport | Sulfate [extracellular] + H+ [extracellular] → Sulfate [cytosol] + H+ [cytosol] | several | 2.A.53.-.- | - | -
rxn05175_c: spermidine transport via ABC system | H2O [cytosol] + ATP [cytosol] + Spermidine [extracellular] → ADP [cytosol] + Phosphate [cytosol] + H+ [cytosol] + Spermidine [cytosol] | several | 3.6.3.31 | - | -
rxn05255_c: folate transport via proton simport | H+ [extracellular] + Folate [extracellular] → H+ [cytosol] + Folate [cytosol] | several | - | - | -
rxn10161_c: Octadecanoate transport via proton symport | H+ [extracellular] + ocdca [extracellular] → H+ [cytosol] + ocdca [cytosol] | several | - | - | -
rxn10481_c: Copper transport via ABC system | H2O [cytosol] + ATP [cytosol] + Cu2+ [extracellular] → ADP [cytosol] + Phosphate [cytosol] + Cu2+ [cytosol] + H+ [cytosol] | several | - | 47715_._154_._peg_._2595 or 47715_._154_._peg_._472 or 47715_._154_._peg_._509 | -
rxn05528_c: Copper-transporting ATPase | H2O [cytosol] + ATP [cytosol] + Cu2+ [cytosol] → ADP [cytosol] + Phosphate [cytosol] + Cu2+ [extracellular] + H+ [cytosol] | several | 3.6.3.-, 3.6.3.4, 3.A.3.-.- | 47715_._154_._peg_._2595 or 47715_._154_._peg_._472 or 47715_._154_._peg_._509 | -
rxn10571_c: Mg2+-importing ATPase | H2O [cytosol] + ATP [cytosol] + Mg [extracellular] → ADP [cytosol] + Phosphate [cytosol] + H+ [cytosol] + Mg [cytosol] | several | 3.6.3.2, 7.2.2.m | - | -
rxn05616_c: magnesium transport in/out via permease (no H+) | Mg [cytosol] ⇌ Mg [extracellular] | several | 1.A.35.-.- | 47715_._154_._peg_._2079 or 47715_._154_._peg_._279 | -
rxn05160_c: monosaccharide-transporting ATPase | H2O [cytosol] + ATP [cytosol] + D-Ribose [extracellular] → ADP [cytosol] + Phosphate [cytosol] + H+ [cytosol] + D-Ribose [cytosol] | several | 3.6.3.17 | 47715_._154_._peg_._2266 and 47715_._154_._peg_._2267 and 47715_._154_._peg_._2268 | -
rxn05644_c: D-ribose transport out via ABC system | H2O [cytosol] + ATP [cytosol] + D-Ribose [cytosol] → ADP [cytosol] + Phosphate [cytosol] + H+ [cytosol] + D-Ribose [extracellular] | several | 3.A.1.2.- | 47715_._154_._peg_._2266 and 47715_._154_._peg_._2267 and 47715_._154_._peg_._2268 | -

Genes: 47715_._154_._peg_._108, 47715_._154_._peg_._109, 47715_._154_._peg_._84, 47715_._154_._peg_._193, 47715_._154_._peg_._1943, 47715_._154_._peg_._2127, 47715_._154_._peg_._1941, 47715_._154_._peg_._2595, 47715_._154_._peg_._472, 47715_._154_._peg_._509, 47715_._154_._peg_._2178, 47715_._154_._peg_._2751, 47715_._154_._peg_._618, 47715_._154_._peg_._901, 47715_._154_._peg_._2754, 47715_._154_._peg_._616, 47715_._154_._peg_._903, 47715_._154_._peg_._2752, 47715_._154_._peg_._619, 47715_._154_._peg_._902, 47715_._154_._peg_._1358, 47715_._154_._peg_._2249, 47715_._154_._peg_._2659, 47715_._154_._peg_._614, 47715_._154_._peg_._804, 47715_._154_._peg_._805, 47715_._154_._peg_._905, 47715_._154_._peg_._906, 47715_._154_._peg_._1438, 47715_._154_._peg_._1505, 47715_._154_._peg_._240, 47715_._154_._peg_._2211, 47715_._154_._peg_._2220, 47715_._154_._peg_._2331, 47715_._154_._peg_._674, 47715_._154_._peg_._1180, 47715_._154_._peg_._1182, 47715_._154_._peg_._1181, 47715_._154_._peg_._210, 47715_._154_._peg_._212, 47715_._154_._peg_._649, 47715_._154_._peg_._842, 47715_._154_._peg_._2836, 47715_._154_._peg_._1600, 47715_._154_._peg_._1167, 47715_._154_._peg_._1829, 47715_._154_._peg_._1832, 47715_._154_._peg_._1833, 47715_._154_._peg_._1830, 47715_._154_._peg_._1831, 47715_._154_._peg_._85, 47715_._154_._peg_._510, 47715_._154_._peg_._647, 47715_._154_._peg_._309, 47715_._154_._peg_._1607, 47715_._154_._peg_._1196, 47715_._154_._peg_._2233, 47715_._154_._peg_._2623, 47715_._154_._peg_._2411, 47715_._154_._peg_._1031, 47715_._154_._peg_._2816, 47715_._154_._peg_._1032, 47715_._154_._peg_._2815, 47715_._154_._peg_._1033, 47715_._154_._peg_._571, 47715_._154_._peg_._569, 47715_._154_._peg_._1518, 47715_._154_._peg_._312, 47715_._154_._peg_._1887, 47715_._154_._peg_._1232, 47715_._154_._peg_._1234, 47715_._154_._peg_._1391, 47715_._154_._peg_._1392, 47715_._154_._peg_._1393, 47715_._154_._peg_._2266, 47715_._154_._peg_._2267, 47715_._154_._peg_._2268, 47715_._154_._peg_._2897, 47715_._154_._peg_._2063, 47715_._154_._peg_._857, 47715_._154_._peg_._1118, 47715_._154_._peg_._630, 47715_._154_._peg_._2079, 47715_._154_._peg_._279, 47715_._154_._peg_._874, 47715_._154_._peg_._1971, 47715_._154_._peg_._1972, 47715_._154_._peg_._1973, 47715_._154_._peg_._925, 47715_._154_._peg_._1463, 47715_._154_._peg_._260, 47715_._154_._peg_._561, 47715_._154_._peg_._1657, 47715_._154_._peg_._2256, 47715_._154_._peg_._2257, 47715_._154_._peg_._1378, 47715_._154_._peg_._2397, 47715_._154_._peg_._285, 47715_._154_._peg_._1381, 47715_._154_._peg_._2396, 47715_._154_._peg_._913, 47715_._154_._peg_._1380, 47715_._154_._peg_._2398, 47715_._154_._peg_._43, 47715_._154_._peg_._2213, 47715_._154_._peg_._2713